KBase model GCF_000021645.1: Fructose and mannose metabolism
Organism: Dictyoglomus turgidum DSM 6724
8 reactions and 8 genes.
The model file names no subsystems; reactions are grouped by the subsystem or pathway that their identifiers have in BiGG, VMH, KEGG or MetaCyc, so a group may be only a fragment of its pathway.

1. ATP:D-fructose-1-phosphate 6-phosphotransferase (rxn01492_c0), EC 2.7.1.56
   ATP + D-fructose-1-phosphate ⇌ ADP + H+ + D-fructose-1,6-bisphosphate  (cytosol)
   Genes: Dtur_0866
   KEGG R02071

2. ATP:L-rhamnulose 1-phosphotransferase (rxn02161_c0), EC 2.7.1.5
   ATP + L-Rhamnulose ⇌ ADP + H+ + L-Rhamnulose 1-phosphate  (cytosol)
   Genes: Dtur_0428
   KEGG R03014

3. D-sorbitol-6-phosphate:NAD 2-oxidoreductase (rxn03886_c0), EC 1.1.1.140
   NAD + Sorbitol 6-phosphate ⇌ NADH + H+ + D-fructose-6-phosphate  (cytosol)
   Genes: Dtur_0422
   KEGG R07133

4. D-Fructose 1-phosphate D-glyceraldehyde-3-phosphate-lyase (rxn01870_c0), EC 4.1.2.13
   D-fructose-1-phosphate ⇌ Glycerone-phosphate + D-Glyceraldehyde  (cytosol)
   Genes: Dtur_0035
   KEGG R02568

5. L-fucose aldose-ketose-isomerase (rxn02263_c0), EC 5.3.1.25, 5.3.1.3
   L-Fucose ⇌ L-Fuculose  (cytosol)
   Genes: Dtur_0410
   KEGG R03163

6. D-Mannose 6-phosphate 1,6-phosphomutase (rxn01329_c0), EC 5.4.2.8
   D-mannose-6-phosphate ⇌ D-Mannose1-phosphate  (cytosol)
   Genes: Dtur_1427 and Dtur_0067
   KEGG R01818

7. GTP:alpha-D-mannose-1-phosphate guanylyltransferase (rxn00641_c0), EC 2.7.7.13
   GTP + D-Mannose1-phosphate ⇌ PPi + GDP-mannose  (cytosol)
   Genes: Dtur_1427
   KEGG R00885

8. GDP:D-mannose-1-phosphate guanylyltransferase (rxn00640_c0), EC 2.7.7.22
   GDP + D-Mannose1-phosphate ⇌ Phosphate + GDP-mannose  (cytosol)
   Genes: Dtur_0056
   KEGG R00883

Genes: Dtur_1427, Dtur_0866, Dtur_0428, Dtur_0422, Dtur_0035, Dtur_0056, Dtur_0410, Dtur_0067